Alanine, aspartate and glutamate metabolism in Shigella flexneri 2a str. 301
Subsystem of Shigella_1 (cgj-tang/MAMBO_MCMC_run), a genome-scale metabolic model of Shigella flexneri 2a str. 301. It holds 19 reactions and 27 genes.
The model file names no subsystems; reactions are grouped by the subsystem or pathway that their identifiers have in BiGG, VMH, KEGG or MetaCyc, so a group may be only a fragment of its pathway.

1. N-Acetyl-L-aspartate amidohydrolase (rxn00345_c0), EC 3.5.1.15
   H2O + N-Acetyl-L-aspartate <-> Acetate + L-Aspartate  (cytosol_0)
   Genes: fig|198214.7.peg.1712

2. L-Aspartic acid:oxygen oxidoreductase (deaminating) (rxn00262_c0), EC 1.4.3.16, 1.4.3.2
   H2O + O2 + L-Aspartate -> NH3 + H2O2 + Oxaloacetate  (cytosol_0)
   Genes: (fig|198214.7.peg.3145) or (fig|198214.7.peg.3146)

3. L-Aspartate:2-oxoglutarate aminotransferase (rxn00260_c0), EC 2.6.1.1
   2-Oxoglutarate + L-Aspartate <-> L-Glutamate + Oxaloacetate  (cytosol_0)
   Genes: fig|198214.7.peg.1076

4. L glutamine D fructose 6 phosphate isomerase deaminating (rxn00555_c0), EC 2.6.1.16
   L-Glutamine + D-fructose-6-phosphate <-> L-Glutamate + D-Glucosamine phosphate  (cytosol_0)
   Genes: (fig|198214.7.peg.4496) or (fig|198214.7.peg.2832)

5. 4-Aminobutanoate:2-oxoglutarate aminotransferase (rxn01204_c0), EC 2.6.1.19
   2-Oxoglutarate + GABA <-> L-Glutamate + 4-Oxobutanoate  (cytosol_0)
   Genes: (fig|198214.7.peg.3202) or (fig|198214.7.peg.1533) or (fig|198214.7.peg.3201)

6. L-Glutamate:ammonia ligase (ADP-forming) (rxn00187_c0), EC 6.3.1.2
   ATP + NH3 + L-Glutamate -> ADP + Phosphate + L-Glutamine + H+  (cytosol_0)
   Genes: fig|198214.7.peg.4644

7. L-aspartate:L-glutamine amido-ligase (AMP-forming) (rxn00416_c0), EC 6.3.5.4
   H2O + ATP + L-Aspartate + L-Glutamine -> PPi + AMP + L-Glutamate + 2 H+ + L-Asparagine  (cytosol_0)
   Genes: fig|198214.7.peg.724

8. L-Glutamate:NADP+ oxidoreductase (deaminating) (rxn00184_c0), EC 1.4.1.3, 1.4.1.4
   H2O + NADP + L-Glutamate <-> NADPH + NH3 + 2-Oxoglutarate + H+  (cytosol_0)
   Genes: (fig|198214.7.peg.1723) or (fig|198214.7.peg.1720)

9. L-Glutamate:NADP+ oxidoreductase (transaminating) (rxn00085_c0), EC 1.4.1.13
   NADP + 2 L-Glutamate <-> NADPH + 2-Oxoglutarate + L-Glutamine + H+  (cytosol_0)
   Genes: (fig|198214.7.peg.3855) and (fig|198214.7.peg.3856)

10. L-Glutamine amidohydrolase (rxn00189_c0), EC 3.5.1.2, 3.5.1.38, 6.3.5.4
   H2O + L-Glutamine -> NH3 + L-Glutamate  (cytosol_0)
   Genes: (fig|198214.7.peg.1855) or (fig|198214.7.peg.492)

11. L glutamate 1 carboxy lyase 4 aminobutanoate forming (rxn00194_c0), EC 4.1.1.15
   L-Glutamate + H+ -> CO2 + GABA  (cytosol_0)
   Genes: (fig|198214.7.peg.2054) or (fig|198214.7.peg.2986) or (fig|198214.7.peg.4243)

12. L-Asparagine amidohydrolase (rxn00342_c0), EC 3.5.1.1, 3.5.1.38
   H2O + L-Asparagine -> NH3 + L-Aspartate  (cytosol_0)
   Genes: fig|198214.7.peg.3511

13. L-Aspartate:ammonia ligase (AMP-forming) (rxn00340_c0), EC 6.3.1.1, 6.3.5.4
   ATP + NH3 + L-Aspartate -> PPi + AMP + 2 H+ + L-Asparagine  (cytosol_0)
   Genes: fig|198214.7.peg.4512

14. L-Citrulline:L-aspartate ligase (AMP-forming) (rxn01434_c0), EC 6.3.4.5
   ATP + L-Aspartate + Citrulline <-> PPi + AMP + 2 H+ + L-Argininosuccinate  (cytosol_0)
   Genes: fig|198214.7.peg.3812

15. 2 Nomega L argininosuccinate arginine lyase fumarate forming (rxn00802_c0), EC 4.3.2.1
   L-Argininosuccinate <-> L-Arginine + Fumarate  (cytosol_0)
   Genes: fig|198214.7.peg.4759

16. L-Aspartate ammonia-lyase (rxn00347_c0), EC 3.5.1.38, 4.3.1.1
   L-Aspartate <-> NH3 + Fumarate  (cytosol_0)
   Genes: fig|198214.7.peg.5063

17. Succinate-semialdehyde:NADP+ oxidoreductase (rxn00509_c0), EC 1.2.1.16, 1.2.1.79
   H2O + NADP + 4-Oxobutanoate -> NADPH + Succinate + 2 H+  (cytosol_0)
   Genes: fig|198214.7.peg.1854

18. Succinate-semialdehyde:NAD+ oxidoreductase (rxn00508_c0), EC 1.2.1.16, 1.2.1.24
   H2O + NAD + 4-Oxobutanoate -> NADH + Succinate + 2 H+  (cytosol_0)
   Genes: fig|198214.7.peg.1854

19. Carbon dioxide ammonia ligase ADP forming carbamate phosphorylating (rxn00113_c0), EC 6.3.4.16, 6.3.4.16-
   H2O + 2 ATP + CO2 + NH3 <-> 2 ADP + Phosphate + 3 H+ + Carbamoylphosphate  (cytosol_0)
   Genes: fig|198214.7.peg.3328

Genes: fig|198214.7.peg.1854, fig|198214.7.peg.3145, fig|198214.7.peg.3146, fig|198214.7.peg.724, fig|198214.7.peg.4759, fig|198214.7.peg.1712, fig|198214.7.peg.4512, fig|198214.7.peg.4496, fig|198214.7.peg.2832, fig|198214.7.peg.3202, fig|198214.7.peg.1533, fig|198214.7.peg.3201, fig|198214.7.peg.4644, fig|198214.7.peg.3328, fig|198214.7.peg.1855, fig|198214.7.peg.492, fig|198214.7.peg.1723, fig|198214.7.peg.1720, fig|198214.7.peg.1076, fig|198214.7.peg.2054, fig|198214.7.peg.2986, fig|198214.7.peg.4243, fig|198214.7.peg.3812, fig|198214.7.peg.3855, fig|198214.7.peg.3856, fig|198214.7.peg.3511, fig|198214.7.peg.5063